Nucleotide metabolism - Prodigiosinella confusarubida ATCC 39006
KEGG pathway serq01232
Organism: Prodigiosinella confusarubida ATCC 39006 (Prokaryotes > Bacteria > Enterobacteria > Prodigiosinella)
The steps and any description are KEGG's general ones. This genome's genes are matched to them by orthology.
Class: Pathway map

Deoxyribonucleotide biosynthesis, ADP/GDP/CDP/UDP => dATP/dGTP/dCTP/dUTP (module M00053, complete in this genome):
1) ADP => dADP. dADP + Thioredoxin disulfide + H2O <=> Thioredoxin + ADP (R02017, EC 1.17.4.1). Catalysed by ribonucleoside-diphosphate reductase alpha chain: CWC46_18725; ribonucleoside-diphosphate reductase beta chain: CWC46_18730.
2) dADP <=> dATP. ATP + dADP <=> ADP + dATP (R01137, EC 2.7.4.6). Catalysed by nucleoside-diphosphate kinase: CWC46_09105.
3) New starting compound: GDP => dGDP. dGDP + Thioredoxin disulfide + H2O <=> GDP + Thioredoxin (R02019, EC 1.17.4.1). Catalysed by ribonucleoside-diphosphate reductase alpha chain: CWC46_18725; ribonucleoside-diphosphate reductase beta chain: CWC46_18730.
4) dGDP <=> dGTP. ATP + dGDP <=> ADP + dGTP (R01857, EC 2.7.4.6). Catalysed by nucleoside-diphosphate kinase: CWC46_09105.
5) New starting compound: CDP => dCDP. dCDP + Thioredoxin disulfide + H2O <=> Thioredoxin + CDP (R02024, EC 1.17.4.1). Catalysed by ribonucleoside-diphosphate reductase alpha chain: CWC46_18725; ribonucleoside-diphosphate reductase beta chain: CWC46_18730.
6) dCDP <=> dCTP. ATP + dCDP <=> ADP + dCTP (R02326, EC 2.7.4.6). Catalysed by nucleoside-diphosphate kinase: CWC46_09105.
7) New starting compound: UDP <=> dUDP. dUDP + Thioredoxin disulfide + H2O <=> Thioredoxin + UDP (R02018, EC 1.17.4.1). Catalysed by ribonucleoside-diphosphate reductase alpha chain: CWC46_18725; ribonucleoside-diphosphate reductase beta chain: CWC46_18730.
8) dUDP <=> dUTP. ATP + dUDP <=> ADP + dUTP (R02331, EC 2.7.4.6). Catalysed by nucleoside-diphosphate kinase: CWC46_09105.

Pyrimidine deoxyribonucleotide biosynthesis, UDP => dTTP (module M00938, complete in this genome):
1) UDP <=> dUDP. Reaction R02018 (CWC46_18725, CWC46_18730), as in step 7 of module M00053.
2) dUDP <=> dUTP. Reaction R02331 (CWC46_09105), as in step 8 of module M00053.
3) dUTP => dUMP. dUTP + H2O <=> dUMP + Diphosphate (R02100, EC 3.6.1.23). Catalysed by dUTP diphosphatase: CWC46_01765.
4) dUMP => dTMP. dUMP + 5,10-Methylenetetrahydrofolate <=> Dihydrofolate + dTMP (R02101, EC 2.1.1.45). Catalysed by thymidylate synthase: CWC46_03910, CWC46_19660.
5) dTMP => dTDP. ATP + dTMP <=> ADP + dTDP (R02094, EC 2.7.4.9). Catalysed by dTMP kinase: CWC46_11805.
6) dTDP <=> dTTP. ATP + dTDP <=> ADP + dTTP (R02093, EC 2.7.4.6). Catalysed by nucleoside-diphosphate kinase: CWC46_09105.

Guanine ribonucleotide biosynthesis, IMP => GDP,GTP (module M00050, complete in this genome):
1) IMP => Xanthosine 5'-phosphate. IMP + NAD+ + H2O <=> Xanthosine 5'-phosphate + NADH + H+ (R01130, EC 1.1.1.205). Catalysed by IMP dehydrogenase: CWC46_09170.
2) Xanthosine 5'-phosphate => GMP. ATP + Xanthosine 5'-phosphate + Ammonia <=> AMP + Diphosphate + GMP (R01230, EC 6.3.5.2). Catalysed by GMP synthase (glutamine-hydrolysing): guaA (CWC46_09175). Alternatively: ATP + Xanthosine 5'-phosphate + L-Glutamine + H2O <=> AMP + Diphosphate + GMP + L-Glutamate (R01231, EC 6.3.5.2). Catalysed by GMP synthase (glutamine-hydrolysing): guaA.
3) GMP <=> GDP. ATP + GMP <=> ADP + GDP (R00332, EC 2.7.4.8). Catalysed by guanylate kinase: CWC46_02120.
4) GDP <=> GTP. ATP + GDP <=> ADP + GTP (R00330, EC 2.7.4.6). Catalysed by nucleoside-diphosphate kinase: CWC46_09105.

Pyrimidine ribonucleotide biosynthesis, UMP => UDP/UTP,CDP/CTP (module M00052, complete in this genome):
1) UMP <=> UDP. ATP + UMP <=> ADP + UDP (R00158, EC 2.7.4.22). Catalysed by uridylate kinase: CWC46_19485.
2) UDP <=> UTP. ATP + UDP <=> ADP + UTP (R00156, EC 2.7.4.6). Catalysed by nucleoside-diphosphate kinase: CWC46_09105.
3) UTP => CTP. ATP + UTP + Ammonia <=> ADP + Orthophosphate + CTP (R00571, EC 6.3.4.2). Catalysed by CTP synthase: pyrG (CWC46_07260). Alternatively: ATP + UTP + L-Glutamine + H2O <=> ADP + Orthophosphate + CTP + L-Glutamate (R00573, EC 6.3.4.2). Catalysed by CTP synthase: pyrG.
4) CTP <=> CDP. ATP + CDP <=> ADP + CTP (R00570, EC 2.7.4.6). Catalysed by nucleoside-diphosphate kinase: CWC46_09105.

Adenine ribonucleotide biosynthesis, IMP => ADP,ATP (module M00049, complete in this genome):
1) IMP => N6-(1,2-Dicarboxyethyl)-AMP. GTP + IMP + L-Aspartate <=> GDP + Orthophosphate + N6-(1,2-Dicarboxyethyl)-AMP (R01135, EC 6.3.4.4). Catalysed by adenylosuccinate synthase: CWC46_05585.
2) N6-(1,2-Dicarboxyethyl)-AMP => AMP. N6-(1,2-Dicarboxyethyl)-AMP <=> Fumarate + AMP (R01083, EC 4.3.2.2). Catalysed by adenylosuccinate lyase: CWC46_14735.
3) AMP <=> ADP. ATP + AMP <=> 2 ADP (R00127, EC 2.7.4.3). Catalysed by adenylate kinase: CWC46_18795.
4) ADP <=> ATP. ATP + NDP <=> ADP + Nucleoside triphosphate (R00331, EC 2.7.4.6). Catalysed by nucleoside-diphosphate kinase: CWC46_09105.

Adenine ribonucleotide degradation, AMP => Urate (module M00958, partly present):
1) AMP => IMP. Reaction R00181. No gene is listed for this step.
2) IMP => Inosine. IMP + H2O <=> Inosine + Orthophosphate (R01126, EC 3.1.3.5, 3.1.3.-). Catalysed by 5'-nucleotidase: CWC46_00135; GMP/IMP 5'-nucleotidase: CWC46_00625.
3) From the substrate of step 1: AMP => Adenosine. AMP + H2O <=> Adenosine + Orthophosphate (R00183, EC 3.1.3.5). Catalysed by 5'-nucleotidase: CWC46_00135.
4) Adenosine => Inosine. Adenosine + H2O <=> Inosine + Ammonia (R01560, EC 3.5.4.4). Catalysed by adenosine deaminase: CWC46_13655; purine-nucleoside/S-methyl-5'-thioadenosine phosphorylase / adenosine deaminase: CWC46_08425.
5) Inosine <=> Hypoxanthine. Inosine + Orthophosphate <=> Hypoxanthine + alpha-D-Ribose 1-phosphate (R01863, EC 2.4.2.1). Catalysed by purine-nucleoside phosphorylase: deoD (CWC46_21910); purine-nucleoside/S-methyl-5'-thioadenosine phosphorylase / adenosine deaminase: CWC46_08425; purine/pyrimidine-nucleoside phosphorylase: CWC46_19175.
6) Hypoxanthine => Xanthine. Reaction R01768 or R01769. No gene is listed for this step.
7) Xanthine => Urate. Reaction R02103 or R02107. No gene is listed for this step.

Guanine ribonucleotide degradation, GMP => Urate (module M00959, partly present):
1) GMP => Guanosine. GMP + H2O <=> Guanosine + Orthophosphate (R01227, EC 3.1.3.5, 3.1.3.-). Catalysed by 5'-nucleotidase: CWC46_00135; GMP/IMP 5'-nucleotidase: CWC46_00625.
2) Guanosine <=> Guanine. Guanosine + Orthophosphate <=> Guanine + alpha-D-Ribose 1-phosphate (R02147, EC 2.4.2.1). Catalysed by purine-nucleoside phosphorylase: deoD; purine-nucleoside/S-methyl-5'-thioadenosine phosphorylase / adenosine deaminase: CWC46_08425; purine/pyrimidine-nucleoside phosphorylase: CWC46_19175.
3) Guanine => Xanthine. Guanine + H2O <=> Xanthine + Ammonia (R01676, EC 3.5.4.3). Catalysed by guanine deaminase: guaD (CWC46_14980).
4) Xanthine => Urate. Reaction R02103 or R02107. No gene is listed for this step.

Further reactions:
* AMP => Adenine. AMP + H2O <=> Adenine + D-Ribose 5-phosphate (R00182, EC 3.2.2.4). Catalysed by AMP nucleosidase: CWC46_10880; pyrimidine/purine-5'-nucleotide nucleosidase: CWC46_19540.
* Adenine <=> AMP. AMP + Diphosphate <=> Adenine + 5-Phospho-alpha-D-ribose 1-diphosphate (R00190, EC 2.4.2.7). Catalysed by adenine phosphoribosyltransferase: CWC46_18820.
* Hypoxanthine => IMP. IMP + Diphosphate <=> Hypoxanthine + 5-Phospho-alpha-D-ribose 1-diphosphate (R01132, EC 2.4.2.8). Catalysed by hypoxanthine phosphoribosyltransferase: CWC46_08585.
* GMP => IMP. IMP + Ammonia + NADP+ <=> GMP + NADPH + H+ (R01134, EC 1.7.1.7). Catalysed by GMP reductase: CWC46_06230.
* dGTP => Deoxyguanosine. dGTP + H2O <=> Deoxyguanosine + Triphosphate (R01856, EC 3.1.5.1). Catalysed by dGTPase: CWC46_08685.
* dGMP => Deoxyguanosine. dGMP + H2O <=> Deoxyguanosine + Orthophosphate (R01968, EC 3.1.3.5, 3.1.3.89). Catalysed by 5'-nucleotidase: CWC46_00135; 5'-deoxynucleotidase: CWC46_10430.
* Deoxyguanosine <=> Guanine. Deoxyguanosine + Orthophosphate <=> Guanine + 2-Deoxy-D-ribose 1-phosphate (R01969, EC 2.4.2.1). Catalysed by purine-nucleoside phosphorylase: deoD.
* Guanine => GMP. GMP + Diphosphate <=> Guanine + 5-Phospho-alpha-D-ribose 1-diphosphate (R01229, EC 2.4.2.22, 2.4.2.8). Catalysed by hypoxanthine phosphoribosyltransferase: CWC46_08585; xanthine phosphoribosyltransferase: CWC46_07655.
* dGMP <=> dGDP. ATP + dGMP <=> ADP + dGDP (R02090, EC 2.7.4.8). Catalysed by guanylate kinase: CWC46_02120.
* CMP => Cytosine. CMP + H2O <=> Cytosine + D-Ribose 5-phosphate (R00510, EC 3.2.2.10). Catalysed by pyrimidine/purine-5'-nucleotide nucleosidase: CWC46_19540.
* Cytosine => Uracil. Cytosine + H2O <=> Uracil + Ammonia (R00974, EC 3.5.4.1). Catalysed by cytosine/creatinine deaminase: CWC46_06745, CWC46_06965.
* Uracil => UMP. UMP + Diphosphate <=> Uracil + 5-Phospho-alpha-D-ribose 1-diphosphate (R00966, EC 2.4.2.9). Catalysed by uracil phosphoribosyltransferase: CWC46_18570.
* UMP => Uridine. UMP + H2O <=> Uridine + Orthophosphate (R00963, EC 3.1.3.5). Catalysed by 5'-nucleotidase: CWC46_00135.
* Uridine => UMP. ATP + Uridine <=> ADP + UMP (R00964, EC 2.7.1.48). Catalysed by uridine kinase: CWC46_17885.
* UMP => Uracil. UMP + H2O <=> Uracil + D-Ribose 5-phosphate (R12955, EC 3.2.2.10). Catalysed by pyrimidine/purine-5'-nucleotide nucleosidase: CWC46_19540.
* Uridine => UMP. GTP + Uridine <=> GDP + UMP (R00968, EC 2.7.1.48). Catalysed by uridine kinase: CWC46_17885.
* Uridine <=> Uracil. Uridine + Orthophosphate <=> Uracil + alpha-D-Ribose 1-phosphate (R01876, EC 2.4.2.2, 2.4.2.3). Catalysed by uridine phosphorylase: CWC46_01960; purine/pyrimidine-nucleoside phosphorylase: CWC46_19175.
* CMP => Cytidine. CMP + H2O <=> Cytidine + Orthophosphate (R00511, EC 3.1.3.5). Catalysed by 5'-nucleotidase: CWC46_00135.
* Cytidine => CMP. ATP + Cytidine <=> ADP + CMP (R00513, EC 2.7.1.48). Catalysed by uridine kinase: CWC46_17885.
* CMP <=> CDP. ATP + CMP <=> ADP + CDP (R00512, EC 2.7.4.25). Catalysed by CMP/dCMP kinase: CWC46_15730.
* Cytidine => CMP. GTP + Cytidine <=> GDP + CMP (R00517, EC 2.7.1.48). Catalysed by uridine kinase: CWC46_17885.
* Cytidine => Uridine. Cytidine + H2O <=> Uridine + Ammonia (R01878, EC 3.5.4.5). Catalysed by cytidine deaminase: CWC46_11220.
* Cytidine <=> Cytosine. Cytidine + Orthophosphate <=> Cytosine + alpha-D-Ribose 1-phosphate (R02296, EC 2.4.2.2). Catalysed by purine/pyrimidine-nucleoside phosphorylase: CWC46_19175.
* dUMP => dUDP. ATP + dUMP <=> ADP + dUDP (R02098, EC 2.7.4.9). Catalysed by dTMP kinase: CWC46_11805.
* dUMP => Deoxyuridine. dUMP + H2O <=> Deoxyuridine + Orthophosphate (R02102, EC 3.1.3.5, 3.1.3.89). Catalysed by 5'-nucleotidase: CWC46_00135; 5'-deoxynucleotidase: CWC46_10430.
* dCMP => Deoxycytidine. dCMP + H2O <=> Deoxycytidine + Orthophosphate (R01664, EC 3.1.3.5, 3.1.3.89). Catalysed by 5'-nucleotidase: CWC46_00135; 5'-deoxynucleotidase: CWC46_10430.
* dCMP <=> dCDP. ATP + dCMP <=> ADP + dCDP (R01665, EC 2.7.4.25). Catalysed by CMP/dCMP kinase: CWC46_15730.
* Deoxycytidine => Deoxyuridine. Deoxycytidine + H2O <=> Deoxyuridine + Ammonia (R02485, EC 3.5.4.5). Catalysed by cytidine deaminase: CWC46_11220.
* dCTP => dUTP. dCTP + H2O <=> dUTP + Ammonia (R02325, EC 3.5.4.13). Catalysed by dCTP deaminase: CWC46_17880.
* dTMP => Thymidine. dTMP + H2O <=> Thymidine + Orthophosphate (R01569, EC 3.1.3.5, 3.1.3.89). Catalysed by 5'-nucleotidase: CWC46_00135; 5'-deoxynucleotidase: CWC46_10430.
* dTMP => Thymine. dTMP + H2O <=> Thymine + 2-Deoxy-D-ribose 1-phosphate (R12956, EC 3.2.2.10). Catalysed by pyrimidine/purine-5'-nucleotide nucleosidase: CWC46_19540.
* Thymidine <=> Thymine. Thymidine + Orthophosphate <=> Thymine + 2-Deoxy-D-ribose 1-phosphate (R01570, EC 2.4.2.2, 2.4.2.4). Catalysed by thymidine phosphorylase: deoA (CWC46_21920); purine/pyrimidine-nucleoside phosphorylase: CWC46_19175.
* dTTP => dTMP. dTTP + H2O <=> dTMP + Diphosphate (R11323, EC 3.6.1.9, 3.6.1.-). Catalysed by nucleoside triphosphate diphosphatase: CWC46_07255; nucleoside triphosphate pyrophosphatase: CWC46_00795.
* Adenosine <=> Adenine. Adenosine + Orthophosphate <=> Adenine + alpha-D-Ribose 1-phosphate (R01561, EC 2.4.2.1). Catalysed by purine-nucleoside phosphorylase: deoD; purine-nucleoside/S-methyl-5'-thioadenosine phosphorylase / adenosine deaminase: CWC46_08425; purine/pyrimidine-nucleoside phosphorylase: CWC46_19175.
* Xanthine => Xanthosine 5'-phosphate. Xanthosine 5'-phosphate + Diphosphate <=> Xanthine + 5-Phospho-alpha-D-ribose 1-diphosphate (R02142, EC 2.4.2.22, 2.4.2.8). Catalysed by hypoxanthine phosphoribosyltransferase: CWC46_08585; xanthine phosphoribosyltransferase: CWC46_07655.
* Xanthosine 5'-phosphate => Xanthosine. Xanthosine 5'-phosphate + H2O <=> Xanthosine + Orthophosphate (R02719, EC 3.1.3.5). Catalysed by 5'-nucleotidase: CWC46_00135.
* Xanthosine <=> Xanthine. Xanthosine + Orthophosphate <=> Xanthine + alpha-D-Ribose 1-phosphate (R02297, EC 2.4.2.1). Catalysed by purine-nucleoside phosphorylase: deoD; purine/pyrimidine-nucleoside phosphorylase: CWC46_19175.
* ATP => AMP. ATP + H2O <=> AMP + Diphosphate (R00087, EC 3.6.1.9). Catalysed by nucleoside triphosphate diphosphatase: CWC46_07255.
* ATP => dATP. ATP + Formate <=> dATP + CO2 + H2O (R11634, EC 1.1.98.6). Catalysed by ribonucleoside-triphosphate reductase (formate): CWC46_05105.
* GTP => GMP. GTP + H2O <=> GMP + Diphosphate (R00426, EC 3.6.1.9). Catalysed by nucleoside triphosphate diphosphatase: CWC46_07255.
* GTP => dGTP. GTP + Formate <=> dGTP + CO2 + H2O (R11633, EC 1.1.98.6). Catalysed by ribonucleoside-triphosphate reductase (formate): CWC46_05105.
* UTP => UMP. UTP + H2O <=> UMP + Diphosphate (R00662, EC 3.6.1.9, 3.6.1.-). Catalysed by nucleoside triphosphate diphosphatase: CWC46_07255; nucleoside triphosphate pyrophosphatase: CWC46_00795.
* UTP => dUTP. UTP + Formate <=> dUTP + CO2 + H2O (R11635, EC 1.1.98.6). Catalysed by ribonucleoside-triphosphate reductase (formate): CWC46_05105.
* CTP => CMP. CTP + H2O <=> CMP + Diphosphate (R00515, EC 3.6.1.9, 3.6.1.-). Catalysed by nucleoside triphosphate diphosphatase: CWC46_07255; nucleoside triphosphate pyrophosphatase: CWC46_00795.
* CTP => dCTP. CTP + Formate <=> dCTP + CO2 + H2O (R11636, EC 1.1.98.6). Catalysed by ribonucleoside-triphosphate reductase (formate): CWC46_05105.
* XTP => Xanthosine 5'-phosphate. XTP + H2O <=> Xanthosine 5'-phosphate + Diphosphate (R02720, EC 3.6.1.66). Catalysed by XTP/dITP diphosphohydrolase: rdgB (CWC46_04000), rdgB (CWC46_06935).
* dIDP <=> dITP. ATP + dIDP <=> ADP + dITP (R03530, EC 2.7.4.6). Catalysed by nucleoside-diphosphate kinase: CWC46_09105.
* dITP => 2'-Deoxyinosine 5'-phosphate. dITP + H2O <=> 2'-Deoxyinosine 5'-phosphate + Diphosphate (R03531, EC 3.6.1.66). Catalysed by XTP/dITP diphosphohydrolase: rdgB.
* 2'-Deoxyinosine 5'-phosphate => Deoxyinosine. 2'-Deoxyinosine 5'-phosphate + H2O <=> Deoxyinosine + Orthophosphate (R12958, EC 3.1.3.5, 3.1.3.89). Catalysed by 5'-nucleotidase: CWC46_00135; 5'-deoxynucleotidase: CWC46_10430.
* Deoxyinosine <=> Hypoxanthine. Deoxyinosine + Orthophosphate <=> Hypoxanthine + 2-Deoxy-D-ribose 1-phosphate (R02748, EC 2.4.2.1). Catalysed by purine-nucleoside phosphorylase: deoD.
* XTP => XDP. XTP + H2O <=> XDP + Orthophosphate (R12589, EC 3.6.1.73). Catalysed by inosine/xanthosine triphosphatase: yjjX (CWC46_05765).
* ITP => IDP. ITP + H2O <=> IDP + Orthophosphate (R00719, EC 3.6.1.73). Catalysed by inosine/xanthosine triphosphatase: yjjX.
* IDP <=> ITP. ATP + IDP <=> ADP + ITP (R00722, EC 2.7.4.6). Catalysed by nucleoside-diphosphate kinase: CWC46_09105.
* dAMP <=> dADP. ATP + dAMP <=> ADP + dADP (R01547, EC 2.7.4.3). Catalysed by adenylate kinase: CWC46_18795.
* dAMP => Deoxyadenosine. dAMP + H2O <=> Deoxyadenosine + Orthophosphate (R02088, EC 3.1.3.5, 3.1.3.89). Catalysed by 5'-nucleotidase: CWC46_00135; 5'-deoxynucleotidase: CWC46_10430.
* Deoxyadenosine => Deoxyinosine. Deoxyadenosine + H2O <=> Deoxyinosine + Ammonia (R02556, EC 3.5.4.4). Catalysed by adenosine deaminase: CWC46_13655.
* Deoxyadenosine <=> Adenine. Deoxyadenosine + Orthophosphate <=> Adenine + 2-Deoxy-D-ribose 1-phosphate (R02557, EC 2.4.2.1). Catalysed by purine-nucleoside phosphorylase: deoD.

Modules complete in this genome:
* Adenine ribonucleotide biosynthesis, IMP => ADP,ATP (M00049)
* Guanine ribonucleotide biosynthesis, IMP => GDP,GTP (M00050)
* Pyrimidine ribonucleotide biosynthesis, UMP => UDP/UTP,CDP/CTP (M00052)
* Deoxyribonucleotide biosynthesis, ADP/GDP/CDP/UDP => dATP/dGTP/dCTP/dUTP (M00053)
* Pyrimidine deoxyribonucleotide biosynthesis, UDP => dTTP (M00938)
